One subsystem of AGORA2 Escherichia coli DEC2A, a genome-scale metabolic model of Escherichia coli DEC2A, version 2.01: 10 reactions and 9 genes.

1. 1-Phosphatidyl-1D-Myo-Inositol-3, 4-Bisphosphate 4-Phosphohydrolase, EC 3.1.3.66
   Water + 1-phosphatidyl-1D-myo-inositol 3,4-bisphosphate(5-) → 1-phosphatidyl-1D-myo-inositol 3-phosphate(3-) + hydrogenphosphate  (cytosol)
   Genes: BD68_RS00210

2. Phosphatidylinositol-3, 4, 5-Trisphosphate 3-Phosphatase, EC 3.1.3.67
   Water + 1-phosphatidyl-1D-myo-inositol 3,4-bisphosphate(5-) → 1-phosphatidyl-1D-myo-inositol 4-phosphate(3-) + hydrogenphosphate  (cytosol)
   Genes: WP_000106817.1

3. ATP:1-phosphatidyl-1D-myo-inositol-4-phosphate 5-phosphotransferase
   ATP + 1-phosphatidyl-1D-myo-inositol 4-phosphate(3-) ⇌ ADP + proton + phosphatidylinositol 4,5-bisphosphate  (cytosol)
   Genes: WP_000193393.1 or WP_000818618.1

4. Inositol-1, 3-Bisphosphate 3-Phosphatase, EC 3.1.3.64
   Water + 1D-myo-Inositol 1,3-bisphosphate → 1D-myo-inositol 1-phosphate(2-) + hydrogenphosphate  (cytosol)
   Genes: WP_000106817.1

5. Myo-Inositol 1-Phosphatase, EC 3.1.3.25
   Water + 1D-myo-inositol 1-phosphate(2-) → myo-inositol + hydrogenphosphate  (cytosol)
   Genes: BD68_RS08955

6. Inositol-1, 4, 5-Trisphosphate 3-Kinase
   ATP + 1D-myo-inositol 1,4,5-trisphosphate(6-) → ADP + proton + 1D-myo-inositol 1,3,4,5-tetrakisphosphate(8-)  (cytosol)
   Genes: BD68_RS16755 or WP_000570553.1

7. Inositol-3, 4-Bisphosphate 4-Phosphatase, EC 3.1.3.66
   Water + 1D-myo-Inositol 3,4-bisphosphate → 1D-myo-inositol 3-phosphate(2-) + hydrogenphosphate  (cytosol)
   Genes: BD68_RS00210

8. Myo-Inositol 3-Phosphatase, EC 3.1.3.25
   Water + 1D-myo-inositol 3-phosphate(2-) → myo-inositol + hydrogenphosphate  (cytosol)
   Genes: BD68_RS08955

9. Myo-Inositol 4-Phosphatase, EC 3.1.3.25
   Water + 1D-myo-inositol 4-phosphate(2-) → myo-inositol + hydrogenphosphate  (cytosol)
   Genes: BD68_RS08955

10. myo-Inositol-hexakisphosphate 6-phosphohydrolase
   Water + myo-inositol hexakisphosphate(12-) ⇌ myo-inositol 1,3,4,5,6-pentakisphosphate(10-) + hydrogenphosphate  (cytosol)
   Genes: WP_001132955.1 or BD68_RS21425

Subsystem: Inositol phosphate metabolism